Path2Models BMID000000142011: Glyoxylate and dicarboxylate metabolism
Organism: Herbaspirillum seropedicae (strain SmR1)
32 reactions and 66 genes.
The model assigns no subsystems; reactions are grouped by the KEGG pathway of their KEGG reaction, so a group may be only a fragment of its pathway. Arrows are two-way because the pipeline did not curate directions.

reaction | equation | compartment | EC | gene rule | PMID
MNXR30609_i: isocitrate hydro-lyase (cis-aconitate-forming) | H2O + cis-aconitate(3-) <=> isocitrate(3-) | intracellular | 4.2.1.3 | Hsero_2283 or Hsero_2979 | -
MNXR31733_i: isocitrate glyoxylate-lyase (succinate-forming) | isocitrate(3-) <=> succinate(2-) + glyoxylate | intracellular | 4.1.3.1 | Hsero_2114 | -
MNXR3388_i: acetyl-CoA:glyoxylate C-acetyltransferase (thioester-hydrolysing, carboxymethyl-forming) | H2O + acetyl-CoA(4-) + glyoxylate <=> H(+) + CoA + (S)-malate | intracellular | 2.3.3.9, 4.1.3.2 | Hsero_3029 or MetaCyc_GCTT_3029_MONOMER | -
MNXR3464_i: (S)-malate:NAD+ oxidoreductase | H(+) + NADH(2-) + oxaloacetate <=> NAD(+) + (S)-malate | intracellular | 1.1.1.299, 1.1.1.37, 1.1.1.38 | Hsero_2976 or MetaCyc_GCTT_2976_MONOMER | -
MNXR2769_i: D-Glycerate:NAD+ 2-oxidoreductase | H(+) + NADH(2-) + 3-hydroxypyruvate <=> D-glycerate + NAD(+) | intracellular | 1.1.1.26, 1.1.1.29, 1.1.1.79, 1.1.1.81 | Hsero_1127 or Hsero_2486 | -
MNXR2756_i: ATP:(R)-glycerate 3-phosphotransferase | H(+) + 3-phospho-D-glycerate + ADP <=> D-glycerate + ATP | intracellular | 2.7.1.31 | Hsero_2012 or MetaCyc_GCTT_2012_MONOMER | -
MNXR3016_i: D-Glycerate:NADP+ 2-oxidoreductase | H(+) + 3-hydroxypyruvate + NADPH <=> D-glycerate + NADP(+) | intracellular | 1.1.1.79, 1.1.1.81, 1.1.1.92 | Hsero_1127 or Hsero_2486 | -
MNXR2760_i: glycolate:NADP+ oxidoreductase | H(+) + NADPH + glyoxylate <=> glycolate + NADP(+) | intracellular | 1.1.1.26, 1.1.1.79 | Hsero_1127 or Hsero_2486 or Hsero_3825 or Hsero_3826 or Hsero_3827 | -
MNXR2764_i: Glycolate:oxygen 2-oxidoreductase | hydrogen peroxide + glyoxylate <=> glycolate + dioxygen | intracellular | 1.1.3.-, 1.1.3.15 | Hsero_3825 or Hsero_3826 or Hsero_3827 or Hsero_1127 or Hsero_2486 | -
MNXR4193_i: 2-Phosphoglycolate phosphohydrolase | H2O + 2-phosphonatoglycolate(3-) <=> glycolate + phosphate | intracellular | 3.1.3.18 | Hsero_1887 or Hsero_3698 or Hsero_3891 or MetaCyc_GCTT_3698_MONOMER or MetaCyc_GCTT_1887_MONOMER or MetaCyc_GCTT_3891_MONOMER | -
MNXR2759_i: Glycolate:NAD+ oxidoreductase | H(+) + NADH(2-) + glyoxylate <=> glycolate + NAD(+) | intracellular | 1.1.1.26, 1.1.1.29, 1.1.1.79 | Hsero_1127 or Hsero_2486 or Hsero_3825 or Hsero_3826 or Hsero_3827 | -
MNXR56637_i: glycolate:acceptor 2-oxidoreductase | AH2 + glyoxylate <=> glycolate + an oxidized electron acceptor | intracellular | 1.1.99.14 | Hsero_1127 or Hsero_2486 or Hsero_3825 or Hsero_3826 or Hsero_3827 | -
MNXR2200_i: Formate:NAD+ oxidoreductase | formate + NAD(+) <=> NADH(2-) + CO(2) | intracellular | 1.2.1.2 | Hsero_1475 or Hsero_1477 or Hsero_1479 or MetaCyc_GCTT_1442_MONOMER or MetaCyc_GCTT_1475_MONOMER or MetaCyc_GCTT_1476_MONOMER or MetaCyc_GCTT_1477_MONOMER or MetaCyc_GCTT_1478_MONOMER or MetaCyc_GCTT_1479_MONOMER or MetaCyc_GCTT_1686_MONOMER | -
MNXR2758_i: glycine synthase | glycine + (6S)-5,6,7,8-tetrahydrofolate + NAD(+) <=> NADH(2-) + CO(2) + NH4(+) + (6R)-5,10-methylenetetrahydrofolate | intracellular | 1.4.4.2, 1.8.1.4, 2.1.2.10 | Hsero_1572 or MetaCyc_GCTT_1455_MONOMER | -
MNXR2619_i: 5,10-Methylenetetrahydrofolate:glycine hydroxymethyltransferase | (6R)-5,10-methylenetetrahydrofolate + H2O + glycine <=> L-serine + (6S)-5,6,7,8-tetrahydrofolate | intracellular | 2.1.2.1 | Hsero_1223 or MetaCyc_GCTT_1223_MONOMER | -
MNXR5465_i: L-Serine:glyoxylate aminotransferase | L-serine + glyoxylate <=> glycine + 3-hydroxypyruvate | intracellular | 2.6.1.45 | Hsero_1223 | -
MNXR3014_i: hydroxypyruvate aldose-ketose-isomerase | 3-hydroxypyruvate <=> 2-hydroxy-3-oxopropanoate | intracellular | 5.3.1.22 | Hsero_4230 or MetaCyc_GCTT_4230_MONOMER | -
MNXR2317_i: 10-Formyltetrahydrofolate amidohydrolase | H2O + 10-formyltetrahydrofolate(2-) <=> H(+) + formate + (6S)-5,6,7,8-tetrahydrofolate | intracellular | 3.5.1.10 | Hsero_1593 or MetaCyc_GCTT_1593_MONOMER | -
MNXR2273_i: Formamide amidohydrolase | formamide + H2O <=> NH4(+) + formate | intracellular | 3.5.1.49 | Hsero_2629 or MetaCyc_GCTT_2629_MONOMER | -
MNXR7341_i: N-Formyl-L-methionine amidohydrolase | H2O + N-formyl-L-methioninate <=> formate + L-methionine zwitterion | intracellular | 3.5.1.31 | MetaCyc_GCTT_2169_MONOMER or MetaCyc_GCTT_4680_MONOMER | -
MNXR31971_i: N-Formyl-L-glutamate amidohydrolase | formate + L-glutamate <=> N-formyl-L-glutamate(2-) + H2O | intracellular | 3.5.1.68 | - | -
MNXR32767_i: L-Glutamate:ammonia ligase (ADP-forming) | H(+) + L-glutamine zwitterion + ADP + phosphate <=> NH4(+) + ATP + L-glutamate | intracellular | 6.3.1.2 | Hsero_3127 or Hsero_0827 or Hsero_1444 or MetaCyc_GCTT_3127_MONOMER | -
MNXR7120_i: meso-tartrate:NAD+ oxidoreductase | H(+) + NADH(2-) + 2-hydroxy-3-oxosuccinate(2-) <=> (2R,3S)-tartrate + NAD(+) | intracellular | 1.1.1.93, 1.3.1.7 | Hsero_1469 or MetaCyc_GCTT_1469_MONOMER | -
MNXR16467_i: R06180 | H(+) + NADH(2-) + 2-hydroxy-3-oxosuccinate(2-) <=> NAD(+) + L-tartrate | intracellular | 1.1.1.93 | Hsero_1469 or MetaCyc_GCTT_1469_MONOMER | -
MNXR13127_i: D-Ribulose 1,5-bisphosphate oxygenase | 2 H(+) + 3-phospho-D-glycerate + 2-phosphonatoglycolate(3-) <=> D-ribulose 1,5-bisphosphate(4-) + dioxygen | intracellular | 4.1.1.-, 4.1.1.39 | Hsero_0456 | -
MNXR1045_i: hydrogen-peroxide:hydrogen-peroxide oxidoreductase | 2 H2O + dioxygen <=> 2 hydrogen peroxide | intracellular | 1.11.1.21, 1.11.1.6 | MetaCyc_GCTT_550_MONOMER or MetaCyc_GCTT_1242_MONOMER | -
MNXR11014_i: (R)-3-Hydroxybutanoyl-CoA:NADP+ oxidoreductase | H(+) + acetoacetyl-CoA(4-) + NADPH <=> (R)-3-hydroxybutanoyl-CoA(4-) + NADP(+) | intracellular | 1.1.1.36 | Hsero_2998 | -
MNXR154_i: (3R)-3-Hydroxybutanoyl-CoA hydro-lyase | H2O + crotonoyl-CoA(4-) <=> (R)-3-hydroxybutanoyl-CoA(4-) | intracellular | 1.1.1.36, 4.2.1.55 | MetaCyc_GCTT_3886_MONOMER | -
MNXR1487_i: 4-hydroxy-2-oxoglutarate glyoxylate-lyase (pyruvate-forming) | pyruvate + glyoxylate <=> 4-hydroxy-2-oxoglutarate(2-) | intracellular | 4.1.1.3, 4.1.2.14, 4.1.3.16 | Hsero_1101 | -
MNXR443_i: citrate hydro-lyase (cis-aconitate-forming) | H2O + cis-aconitate(3-) <=> citrate | intracellular | 4.2.1.3, 4.2.1.4 | Hsero_2283 or Hsero_2979 or MetaCyc_GCTT_2283_MONOMER or MetaCyc_GCTT_2979_MONOMER | -
MNXR1298_i: acetyl-CoA:oxaloacetate C-acetyltransferase (thioester-hydrolysing) | H2O + acetyl-CoA(4-) + oxaloacetate <=> H(+) + CoA + citrate | intracellular | 2.3.3.1, 2.3.3.3, 4.1.3.7 | Hsero_1269 or Hsero_2970 or Hsero_2796 or Hsero_2977 or MetaCyc_GCTT_1269_MONOMER or MetaCyc_GCTT_2970_MONOMER | -
MNXR341_i: Acetyl-CoA:acetyl-CoA C-acetyltransferase | CoA + acetoacetyl-CoA(4-) <=> 2 acetyl-CoA(4-) | intracellular | 2.3.1.16, 2.3.1.9 | Hsero_0239 or Hsero_0926 or Hsero_3820 or Hsero_4008 | -

Genes: Hsero_2283, Hsero_2979, MetaCyc_GCTT_2283_MONOMER, MetaCyc_GCTT_2979_MONOMER, Hsero_1269, Hsero_2970, Hsero_2796, Hsero_2977, MetaCyc_GCTT_1269_MONOMER, MetaCyc_GCTT_2970_MONOMER, Hsero_2976, MetaCyc_GCTT_2976_MONOMER, Hsero_0239, Hsero_0926, Hsero_3820, Hsero_4008, Hsero_3127, Hsero_0827, Hsero_1444, MetaCyc_GCTT_3127_MONOMER, Hsero_2012, MetaCyc_GCTT_2012_MONOMER, Hsero_1223, MetaCyc_GCTT_1223_MONOMER, Hsero_1127, Hsero_2486, Hsero_3029, MetaCyc_GCTT_3029_MONOMER, Hsero_4230, MetaCyc_GCTT_4230_MONOMER, Hsero_1101, Hsero_2114, Hsero_2629, MetaCyc_GCTT_2629_MONOMER, Hsero_1593, MetaCyc_GCTT_1593_MONOMER, Hsero_3825, Hsero_3826, Hsero_3827, Hsero_1475, Hsero_1477, Hsero_1479, MetaCyc_GCTT_1442_MONOMER, MetaCyc_GCTT_1475_MONOMER, MetaCyc_GCTT_1476_MONOMER, MetaCyc_GCTT_1477_MONOMER, MetaCyc_GCTT_1478_MONOMER, MetaCyc_GCTT_1479_MONOMER, MetaCyc_GCTT_1686_MONOMER, Hsero_1469, MetaCyc_GCTT_1469_MONOMER, Hsero_1887, Hsero_3698, Hsero_3891, MetaCyc_GCTT_3698_MONOMER, MetaCyc_GCTT_1887_MONOMER, MetaCyc_GCTT_3891_MONOMER, Hsero_2998, Hsero_1572, MetaCyc_GCTT_1455_MONOMER, Hsero_0456, MetaCyc_GCTT_2169_MONOMER, MetaCyc_GCTT_4680_MONOMER, MetaCyc_GCTT_550_MONOMER, MetaCyc_GCTT_1242_MONOMER, MetaCyc_GCTT_3886_MONOMER